ER (cumbof/muODE): glycolysis III (from glucose)
Organism: an organism or community that the file does not name
77 reactions and 11 genes.

1. ATP:D-glucose 6-phosphotransferase (rxn00216_c0), EC 2.7.1.1, 2.7.1.2
   D-Glucose + ATP -> H+ + ADP + D-glucose-6-phosphate  (cytosol)
   Genes: CP001107_1_2601

2. D-glucose-6-phosphate aldose-ketose-isomerase (rxn00558_c0), EC 5.3.1.9
   D-glucose-6-phosphate <-> D-fructose-6-phosphate  (cytosol)
   Genes: CP001107_1_200

3. ATP:D-fructose-6-phosphate 1-phosphotransferase (rxn00545_c0), EC 2.7.1.11
   ATP + D-fructose-6-phosphate -> H+ + ADP + D-fructose-1,6-bisphosphate  (cytosol)
   Genes: CP001107_1_289 or CP001107_1_914

4. D-fructose-1,6-bisphosphate D-glyceraldehyde-3-phosphate-lyase (glycerone-phosphate-forming) (rxn00786_c0), EC 4.1.2.13
   D-fructose-1,6-bisphosphate <-> Glycerone-phosphate + Glyceraldehyde3-phosphate  (cytosol)
   Genes: CP001107_1_608

5. D-glyceraldehyde-3-phosphate aldose-ketose-isomerase (rxn00747_c0), EC 5.3.1.1
   Glyceraldehyde3-phosphate <-> Glycerone-phosphate  (cytosol)
   Genes: CP001107_1_1332

6. Sedoheptulose 1,7-bisphosphate D-glyceraldehyde-3-phosphate-lyase (rxn01334_c0), EC 4.1.2.13
   Sedoheptulose 1,7-bisphosphate <-> Glycerone-phosphate + D-Erythrose4-phosphate  (cytosol)
   Genes: CP001107_1_608

7. D-Fructose 1-phosphate D-glyceraldehyde-3-phosphate-lyase (rxn01870_c0), EC 4.1.2.13
   D-fructose-1-phosphate <-> Glycerone-phosphate + D-Glyceraldehyde  (cytosol)
   Genes: CP001107_1_608

8. beta-D-fructose-1,6-bisphosphate D-glyceraldehyde-3-phosphate-lyase (glycerone-phosphate-forming) (rxn15116_c0), EC 4.1.2.13
   1,6-di-O-phosphonato-beta-D-fructofuranose <-> Glycerone-phosphate + Glyceraldehyde3-phosphate  (cytosol)
   Genes: CP001107_1_608

9. D-Glyceraldehyde-3-phosphate:NAD+ oxidoreductase(phosphorylating) (rxn00781_c0), EC 1.2.1.12
   Phosphate + NAD + Glyceraldehyde3-phosphate <-> H+ + NADH + 1,3-Bisphospho-D-glycerate  (cytosol)
   Genes: CP001107_1_1330

10. ATP:3-phospho-D-glycerate 1-phosphotransferase (rxn01100_c0), EC 2.7.2.3
   ATP + 3-Phosphoglycerate <-> ADP + 1,3-Bisphospho-D-glycerate  (cytosol)
   Genes: CP001107_1_1331

11. 3-phospho-D-glycerate 1,2-phosphomutase (rxn01216_c0), EC 5.4.2.11
   H+ + 1,3-Bisphospho-D-glycerate -> DPG  (cytosol)

12. 2,3-bisphospho-D-glycerate 2-phosphohydrolase (rxn01104_c0), EC 5.4.2.11
   H2O + DPG -> Phosphate + 2 H+ + 3-Phosphoglycerate  (cytosol)

13. 2-Phospho-D-glycerate 2,3-phosphomutase (rxn01106_c0), EC 5.4.2.12
   2-Phospho-D-glycerate <-> 3-Phosphoglycerate  (cytosol)
   Genes: CP001107_1_1333

14. CTP:D-fructose-6-phosphate 1-phosphotransferase (rxn00554_c0), EC 2.7.1.11
   CTP + D-fructose-6-phosphate -> H+ + CDP + D-fructose-1,6-bisphosphate  (cytosol)
   Genes: CP001107_1_289 or CP001107_1_914

15. CTP:pyruvate 2-O-phosphotransferase (rxn00411_c0), EC 2.7.1.40
   H+ + Phosphoenolpyruvate + CDP -> Pyruvate + CTP  (cytosol)
   Genes: CP001107_1_2815

16. CTP:Sedoheptulose 7-phosphate 1-phosphotransferase (rxn01346_c0), EC 2.7.1.11
   CTP + Sedoheptulose7-phosphate -> H+ + CDP + Sedoheptulose 1,7-bisphosphate  (cytosol)
   Genes: CP001107_1_289 or CP001107_1_914

17. CTP:D-Tagatose 6-phosphate 1-phosphotransferase (rxn02315_c0), EC 2.7.1.11
   CTP + D-Tagatose 6-phosphate -> H+ + CDP + D-Tagatose 1,6-biphosphate  (cytosol)
   Genes: CP001107_1_289 or CP001107_1_914

18. CTP:D-fructose-6-phosphate 1-phosphotransferase (rxn15063_c0), EC 2.7.1.11
   CTP + 6-O-phosphonato-beta-D-fructofuranose -> H+ + CDP + 1,6-di-O-phosphonato-beta-D-fructofuranose  (cytosol)
   Genes: CP001107_1_289 or CP001107_1_914

19. UTP:D-fructose-6-phosphate 1-phosphotransferase (rxn00556_c0), EC 2.7.1.11
   UTP + D-fructose-6-phosphate -> H+ + UDP + D-fructose-1,6-bisphosphate  (cytosol)
   Genes: CP001107_1_289 or CP001107_1_914

20. ITP:D-fructose-6-phosphate 1-phosphotransferase (rxn00557_c0), EC 2.7.1.11
   ITP + D-fructose-6-phosphate -> H+ + IDP + D-fructose-1,6-bisphosphate  (cytosol)
   Genes: CP001107_1_289 or CP001107_1_914

21. ITP:pyruvate 2-O-phosphotransferase (rxn00517_c0), EC 2.7.1.40
   H+ + Phosphoenolpyruvate + IDP -> Pyruvate + ITP  (cytosol)
   Genes: CP001107_1_2815

22. ITP:D-glucose 6-phosphotransferase (rxn00518_c0), EC 2.7.1.1, 2.7.1.2
   D-Glucose + ITP -> H+ + D-glucose-6-phosphate + IDP  (cytosol)
   Genes: CP001107_1_2601

23. alpha-D-Glucose 6-phosphate ketol-isomerase (rxn01977_c0), EC 5.3.1.9
   D-glucose-6-phosphate <-> beta-D-Glucose 6-phosphate  (cytosol)
   Genes: CP001107_1_200

24. beta-D-Glucose 6-phosphate ketol-isomerase (rxn02380_c0), EC 5.3.1.9
   beta-D-Glucose 6-phosphate <-> D-fructose-6-phosphate  (cytosol)
   Genes: CP001107_1_200

25. ITP:D-fructose 6-phosphotransferase (rxn00635_c0), EC 2.7.1.1, 2.7.1.2
   ITP + D-Fructose -> H+ + IDP + D-fructose-6-phosphate  (cytosol)
   Genes: CP001107_1_2601

26. ITP:D-mannose 6-phosphotransferase (rxn00976_c0), EC 2.7.1.1, 2.7.1.2
   ITP + D-Mannose -> H+ + IDP + D-mannose-6-phosphate  (cytosol)
   Genes: CP001107_1_2601

27. ITP:Sedoheptulose 7-phosphate 1-phosphotransferase (rxn01348_c0), EC 2.7.1.11
   ITP + Sedoheptulose7-phosphate -> H+ + IDP + Sedoheptulose 1,7-bisphosphate  (cytosol)
   Genes: CP001107_1_289 or CP001107_1_914

28. ITP:D-glucosamine 6-phosphotransferase (rxn01442_c0), EC 2.7.1.1, 2.7.1.2
   ITP + GLUM -> H+ + IDP + D-Glucosamine phosphate  (cytosol)
   Genes: CP001107_1_2601

29. ITP:D-hexose 6-phosphotransferase (rxn02043_c0), EC 2.7.1.1, 2.7.1.2
   ITP + D-Hexose -> IDP + D-Hexose 6-phosphate  (cytosol)
   Genes: CP001107_1_2601

30. ITP:D-hexose 6-phosphotransferase (rxn02059_c0), EC 2.7.1.1, 2.7.1.2
   ITP + Sorbitol -> H+ + IDP + Sorbitol 6-phosphate  (cytosol)
   Genes: CP001107_1_2601

31. ITP:D-Tagatose 6-phosphate 1-phosphotransferase (rxn02317_c0), EC 2.7.1.11
   ITP + D-Tagatose 6-phosphate -> H+ + IDP + D-Tagatose 1,6-biphosphate  (cytosol)
   Genes: CP001107_1_289 or CP001107_1_914

32. ITP:D-glucose 6-phosphotransferase (rxn15058_c0), EC 2.7.1.1, 2.7.1.2
   ITP + ALPHA-D-GLUCOSE -> H+ + IDP + 6-O-phosphonato-alpha-D-glucopyranose  (cytosol)
   Genes: CP001107_1_2601

33. alpha-D-Glucose 6-phosphate ketol-isomerase (rxn15364_c0), EC 5.3.1.9
   6-O-phosphonato-alpha-D-glucopyranose <-> 6-O-phosphonato-beta-D-fructofuranose  (cytosol)
   Genes: CP001107_1_200

34. UTP:D-fructose-6-phosphate 1-phosphotransferase (rxn15065_c0), EC 2.7.1.11
   UTP + 6-O-phosphonato-beta-D-fructofuranose -> H+ + UDP + 1,6-di-O-phosphonato-beta-D-fructofuranose  (cytosol)
   Genes: CP001107_1_289 or CP001107_1_914

35. ITP:D-fructose-6-phosphate 1-phosphotransferase (rxn15066_c0), EC 2.7.1.11
   ITP + 6-O-phosphonato-beta-D-fructofuranose -> H+ + IDP + 1,6-di-O-phosphonato-beta-D-fructofuranose  (cytosol)
   Genes: CP001107_1_289 or CP001107_1_914

36. ATP:D-fructose-6-phosphate 1-phosphotransferase (rxn15493_c0), EC 2.7.1.11
   ATP + 6-O-phosphonato-beta-D-fructofuranose -> H+ + ADP + 1,6-di-O-phosphonato-beta-D-fructofuranose  (cytosol)
   Genes: CP001107_1_289 or CP001107_1_914

37. ITP:D-glucose 6-phosphotransferase (rxn15059_c0), EC 2.7.1.1, 2.7.1.2
   beta-D-Glucose + ITP -> H+ + IDP + beta-D-Glucose 6-phosphate  (cytosol)
   Genes: CP001107_1_2601

38. ITP:D-fructose 6-phosphotransferase (rxn15084_c0), EC 2.7.1.1, 2.7.1.2
   ITP + D-Fructose -> H+ + IDP + 6-O-phosphonato-beta-D-fructofuranose  (cytosol)
   Genes: CP001107_1_2601

39. ITP:D-mannose 6-phosphotransferase (rxn15175_c0), EC 2.7.1.1, 2.7.1.2
   ITP + ALPHA-D-MANNOSE -> H+ + IDP + D-mannose-6-phosphate  (cytosol)
   Genes: CP001107_1_2601

40. ITP:D-mannose 6-phosphotransferase (rxn15176_c0), EC 2.7.1.1, 2.7.1.2
   ITP + beta-D-Mannose -> H+ + IDP + D-mannose-6-phosphate  (cytosol)
   Genes: CP001107_1_2601

41. ITP:D-glucosamine 6-phosphotransferase (rxn15287_c0), EC 2.7.1.1, 2.7.1.2
   ITP + beta-D-Glucosamine -> H+ + IDP + D-Glucosamine phosphate  (cytosol)
   Genes: CP001107_1_2601

42. 2-phospho-D-glycerate hydro-lyase (phosphoenolpyruvate-forming) (rxn00459_c0), EC 4.2.1.11
   2-Phospho-D-glycerate <-> H2O + Phosphoenolpyruvate  (cytosol)
   Genes: CP001107_1_2499

43. ATP:pyruvate 2-O-phosphotransferase (rxn00148_c0), EC 2.7.1.40
   H+ + ADP + Phosphoenolpyruvate -> Pyruvate + ATP  (cytosol)
   Genes: CP001107_1_2815

44. GTP:pyruvate 2-O-phosphotransferase (rxn00304_c0), EC 2.7.1.40
   H+ + Phosphoenolpyruvate + GDP -> Pyruvate + GTP  (cytosol)
   Genes: CP001107_1_2815

45. UTP:pyruvate 2-O-phosphotransferase (rxn00460_c0), EC 2.7.1.40
   H+ + UDP + Phosphoenolpyruvate -> Pyruvate + UTP  (cytosol)
   Genes: CP001107_1_2815

46. UTP:Sedoheptulose 7-phosphate 1-phosphotransferase (rxn01347_c0), EC 2.7.1.11
   UTP + Sedoheptulose7-phosphate -> H+ + UDP + Sedoheptulose 1,7-bisphosphate  (cytosol)
   Genes: CP001107_1_289 or CP001107_1_914

47. UTP:D-Tagatose 6-phosphate 1-phosphotransferase (rxn02316_c0), EC 2.7.1.11
   UTP + D-Tagatose 6-phosphate -> H+ + UDP + D-Tagatose 1,6-biphosphate  (cytosol)
   Genes: CP001107_1_289 or CP001107_1_914

48. dATP:pyruvate 2-O-phosphotransferase (rxn00840_c0), EC 2.7.1.40
   H+ + Phosphoenolpyruvate + dADP -> Pyruvate + dATP  (cytosol)
   Genes: CP001107_1_2815

49. dATP:D-glucose 6-phosphotransferase (rxn00841_c0), EC 2.7.1.1, 2.7.1.2
   D-Glucose + dATP -> H+ + D-glucose-6-phosphate + dADP  (cytosol)
   Genes: CP001107_1_2601

50. dATP:D-fructose 6-phosphotransferase (rxn00842_c0), EC 2.7.1.1, 2.7.1.2
   D-Fructose + dATP -> H+ + D-fructose-6-phosphate + dADP  (cytosol)
   Genes: CP001107_1_2601

51. dATP:D-mannose 6-phosphotransferase (rxn00978_c0), EC 2.7.1.1, 2.7.1.2
   dATP + D-Mannose -> H+ + dADP + D-mannose-6-phosphate  (cytosol)
   Genes: CP001107_1_2601

52. dATP:D-glucosamine 6-phosphotransferase (rxn01443_c0), EC 2.7.1.1, 2.7.1.2
   dATP + GLUM -> H+ + D-Glucosamine phosphate + dADP  (cytosol)
   Genes: CP001107_1_2601

53. dATP:D-hexose 6-phosphotransferase (rxn02044_c0), EC 2.7.1.1, 2.7.1.2
   dATP + D-Hexose -> dADP + D-Hexose 6-phosphate  (cytosol)
   Genes: CP001107_1_2601

54. dATP:D-hexose 6-phosphotransferase (rxn02060_c0), EC 2.7.1.1, 2.7.1.2
   dATP + Sorbitol -> H+ + dADP + Sorbitol 6-phosphate  (cytosol)
   Genes: CP001107_1_2601

55. dATP:D-glucose 6-phosphotransferase (rxn15148_c0), EC 2.7.1.1, 2.7.1.2
   dATP + ALPHA-D-GLUCOSE -> H+ + dADP + 6-O-phosphonato-alpha-D-glucopyranose  (cytosol)
   Genes: CP001107_1_2601

56. dATP:D-glucose 6-phosphotransferase (rxn15149_c0), EC 2.7.1.1, 2.7.1.2
   beta-D-Glucose + dATP -> H+ + dADP + beta-D-Glucose 6-phosphate  (cytosol)
   Genes: CP001107_1_2601

57. dATP:D-fructose 6-phosphotransferase (rxn15150_c0), EC 2.7.1.1, 2.7.1.2
   D-Fructose + dATP -> H+ + dADP + 6-O-phosphonato-beta-D-fructofuranose  (cytosol)
   Genes: CP001107_1_2601

58. dATP:D-mannose 6-phosphotransferase (rxn15180_c0), EC 2.7.1.1, 2.7.1.2
   dATP + ALPHA-D-MANNOSE -> H+ + dADP + D-mannose-6-phosphate  (cytosol)
   Genes: CP001107_1_2601

59. dATP:D-mannose 6-phosphotransferase (rxn15181_c0), EC 2.7.1.1, 2.7.1.2
   dATP + beta-D-Mannose -> H+ + dADP + D-mannose-6-phosphate  (cytosol)
   Genes: CP001107_1_2601

60. dATP:D-glucosamine 6-phosphotransferase (rxn15288_c0), EC 2.7.1.1, 2.7.1.2
   dATP + beta-D-Glucosamine -> H+ + D-Glucosamine phosphate + dADP  (cytosol)
   Genes: CP001107_1_2601

61. dGTP:pyruvate 2-O-phosphotransferase (rxn01354_c0), EC 2.7.1.40
   H+ + Phosphoenolpyruvate + dGDP -> Pyruvate + dGTP  (cytosol)
   Genes: CP001107_1_2815

62. NTP:pyruvate O2-phosphotransferase (rxn01667_c0), EC 2.7.1.40
   H+ + Phosphoenolpyruvate + NDP -> Pyruvate + NTP  (cytosol)
   Genes: CP001107_1_2815

63. ATP:D-fructose 6-phosphotransferase (rxn00547_c0), EC 2.7.1.1, 2.7.1.2
   ATP + D-Fructose -> H+ + ADP + D-fructose-6-phosphate  (cytosol)
   Genes: CP001107_1_2601

64. ATP:D-mannose 6-phosphotransferase (rxn00975_c0), EC 2.7.1.1, 2.7.1.2
   ATP + D-Mannose -> H+ + ADP + D-mannose-6-phosphate  (cytosol)
   Genes: CP001107_1_2601

65. ATP:beta-D-glucose 6-phosphotransferase (rxn01169_c0), EC 2.7.1.1, 2.7.1.2
   beta-D-Glucose + ATP -> H+ + ADP + beta-D-Glucose 6-phosphate  (cytosol)
   Genes: CP001107_1_2601

66. ATP:Sedoheptulose 7-phosphate 1-phosphotransferase (rxn01343_c0), EC 2.7.1.11
   ATP + Sedoheptulose7-phosphate -> H+ + ADP + Sedoheptulose 1,7-bisphosphate  (cytosol)
   Genes: CP001107_1_289 or CP001107_1_914

67. ATP:D-glucosamine 6-phosphotransferase (rxn01439_c0), EC 2.7.1.1, 2.7.1.2
   ATP + GLUM -> H+ + ADP + D-Glucosamine phosphate  (cytosol)
   Genes: CP001107_1_2601

68. ATP:D-hexose 6-phosphotransferase (rxn02042_c0), EC 2.7.1.1, 2.7.1.2
   ATP + D-Hexose -> ADP + D-Hexose 6-phosphate  (cytosol)
   Genes: CP001107_1_2601

69. ATP:D-hexose 6-phosphotransferase (rxn02057_c0), EC 2.7.1.1, 2.7.1.2
   ATP + Sorbitol -> H+ + ADP + Sorbitol 6-phosphate  (cytosol)
   Genes: CP001107_1_2601

70. ATP:D-tagatose-6-phosphate 1-phosphotransferase (rxn02314_c0), EC 2.7.1.11
   ATP + D-Tagatose 6-phosphate -> H+ + ADP + D-Tagatose 1,6-biphosphate  (cytosol)
   Genes: CP001107_1_289 or CP001107_1_914

71. 3-Phospho-D-erythronate hydro-lyase (rxn02936_c0), EC 4.2.1.11
   3-Phospho-D-erythronate <-> H2O + Phosphoenol-4-deoxy-3-tetrulosonate  (cytosol)
   Genes: CP001107_1_2499

72. ATP:D-fructose 6-phosphotransferase (rxn15081_c0), EC 2.7.1.1, 2.7.1.2
   ATP + D-Fructose -> H+ + ADP + 6-O-phosphonato-beta-D-fructofuranose  (cytosol)
   Genes: CP001107_1_2601

73. ATP:D-mannose 6-phosphotransferase (rxn15173_c0), EC 2.7.1.1, 2.7.1.2
   ATP + ALPHA-D-MANNOSE -> H+ + ADP + D-mannose-6-phosphate  (cytosol)
   Genes: CP001107_1_2601

74. ATP:D-mannose 6-phosphotransferase (rxn15174_c0), EC 2.7.1.1, 2.7.1.2
   ATP + beta-D-Mannose -> H+ + ADP + D-mannose-6-phosphate  (cytosol)
   Genes: CP001107_1_2601

75. ATP:alpha-D-glucose 6-phosphotransferase (rxn15249_c0), EC 2.7.1.1, 2.7.1.2
   ATP + ALPHA-D-GLUCOSE -> H+ + ADP + 6-O-phosphonato-alpha-D-glucopyranose  (cytosol)
   Genes: CP001107_1_2601

76. ATP:D-glucosamine 6-phosphotransferase (rxn15284_c0), EC 2.7.1.1, 2.7.1.2
   ATP + beta-D-Glucosamine -> H+ + ADP + D-Glucosamine phosphate  (cytosol)
   Genes: CP001107_1_2601

77. ATP:D-fructose 6-phosphotransferase (rxn15435_c0), EC 2.7.1.1, 2.7.1.2
   ATP + FRUCTOSE -> H+ + ADP + 6-O-phosphonato-beta-D-fructofuranose  (cytosol)
   Genes: CP001107_1_2601